# Sulfur relay system - Chryseobacterium sp. PCH239
KEGG pathway chrh04122
Organism: Chryseobacterium sp. PCH239 (Prokaryotes > Bacteria > Bacteroidota > Chryseobacterium)
Derived from the reference map by orthology, which does not show that the pathway is active here.
Class: Genetic Information Processing > Folding, sorting and degradation

## Interactions and regulation (reference wiring, genes placed by orthology)
  Key: -> activation, -| inhibition, => induced expression, =| repressed expression, --- binding, -+- dissociation, ..> indirect effect, -/- lost interaction, ... state change.
  KBP46_08665 [iscS] -> KBP46_14610 [TST]
  KBP46_08665 [iscS] -> KBP46_15505 [moeB]/KBP46_16605 [moeB]

## Genes
  KBP46_08665: cysteine desulfurase [K04487; EC 2.8.1.7]
  KBP46_14610: sulfurtransferase [K01011; EC 2.8.1.1, 2.8.1.2]
  mnmA (KBP46_14925): (GenBank) tRNA 2-thiouridine(34) synthase MnmA [K00566; EC 2.8.1.13]
  KBP46_15505: ThiF family adenylyltransferase [K21029; EC 2.7.7.80]
  KBP46_16605: HesA/MoeB/ThiF family protein [K21029; EC 2.7.7.80]
  thiS (KBP46_16570): (GenBank) sulfur carrier protein ThiS [K03154]
